# Monobactam biosynthesis - Acidovorax sp. KKS102
KEGG pathway ack00261
Organism: Acidovorax sp. KKS102 (Prokaryotes > Bacteria > Betaproteobacteria > Acidovorax)
Projected from a reference pathway through KEGG orthologs, so not all of it need apply to this organism.
Class: Metabolism > Biosynthesis of other secondary metabolites

Monobactams are beta-lactam antibiotics containing a monocyclic beta-lactam nucleus, which is structurally different from penicillin and cephalosporin core structures with another fused ring. This diagram shows biosynthesis of nocardicin A, a naturally occurring monobactam, via the pentapeptide formed by condensation of L-4-hydroxyphenylglycine (L-pHPG), L-arginine and L-serine. Other naturally occurring monobactams are also shown but the biosynthetic pathway is not yet fully characterized. Sulfazecin and other 3-aminomonobactamic acid derivatives are derived from serine or threonine, and tabtoxinine-beta-lactam is a phytotoxin. Aztreonam, a synthetic monobactam originally isolated as SQ 26,180 from Chromobacterium violaceum, is the first clinically used monobactam.

## Reactions
- L-Aspartate => 4-Phospho-L-aspartate. ATP + L-Aspartate <=> ADP + 4-Phospho-L-aspartate (R00480, EC 2.7.2.4). Catalysed by aspartate kinase: C380_11430.
- Sulfate => Adenylyl sulfate. ATP + Sulfate <=> Diphosphate + Adenylyl sulfate (R00529, EC 2.7.7.4). Catalysed by sulfate adenylyltransferase subunit 1: C380_10170; sulfate adenylyltransferase subunit 2: C380_10175.
- Pyruvate + L-Aspartate 4-semialdehyde => (2S,4S)-4-Hydroxy-2,3,4,5-tetrahydrodipicolinate. L-Aspartate 4-semialdehyde + Pyruvate <=> (2S,4S)-4-Hydroxy-2,3,4,5-tetrahydrodipicolinate + H2O (R10147, EC 4.3.3.7). Catalysed by 4-hydroxy-tetrahydrodipicolinate synthase: C380_07580, C380_08005.
- (2S,4S)-4-Hydroxy-2,3,4,5-tetrahydrodipicolinate => 2,3,4,5-Tetrahydrodipicolinate. 2,3,4,5-Tetrahydrodipicolinate + NAD+ + H2O <=> (2S,4S)-4-Hydroxy-2,3,4,5-tetrahydrodipicolinate + NADH + H+ (R04198, EC 1.17.1.8). Catalysed by 4-hydroxy-tetrahydrodipicolinate reductase: C380_22445.
- (2S,4S)-4-Hydroxy-2,3,4,5-tetrahydrodipicolinate => 2,3,4,5-Tetrahydrodipicolinate. 2,3,4,5-Tetrahydrodipicolinate + NADP+ + H2O <=> (2S,4S)-4-Hydroxy-2,3,4,5-tetrahydrodipicolinate + NADPH + H+ (R04199, EC 1.17.1.8). Catalysed by 4-hydroxy-tetrahydrodipicolinate reductase: C380_22445.
- (S)-4-Hydroxymandelate => 4-Hydroxyphenylglyoxylate. (S)-4-Hydroxymandelate + Oxygen <=> 4-Hydroxyphenylglyoxylate + Hydrogen peroxide (R06633, EC 1.1.3.46). Catalysed by 4-hydroxymandelate oxidase: C380_14255.

## Other genes on the map
- C380_07445: aspartate-semialdehyde dehydrogenase [K00133; EC 1.2.1.11]
